Glyoxylate and dicarboxylate metabolism in Gardnerella vaginalis ATCC 14018 = JCM 11026
Subsystem of 585528.6 (emmamglass/Gardnerella_Pangenome), a genome-scale metabolic model of Gardnerella vaginalis ATCC 14018 = JCM 11026. It holds 3 reactions and 4 genes.
The model file names no subsystems; reactions are grouped by the subsystem or pathway that their identifiers have in BiGG, VMH, KEGG or MetaCyc, so a group may be only a fragment of its pathway.
Identifiers like hae:halTADL_3051 are KEGG genes, often of other species, which seem to stand in for this genome's matching genes.

1. Formyltetrahydrofolate Hydrolase, EC 3.5.1.10
   H2O + 10-Formyltetrahydrofolate <-> Formate + H+ + Tetrahydrofolate  (cytosol)
   Genes: hae:halTADL_3051

2. 1,2-Ethanediol:Nad+ Oxidoreductase, EC 1.1.1.77
   1,2-Ethanediol + NAD <-> Glycolaldehyde + NADH + H+  (cytosol)
   Genes: gvh:HMPREF9231_0868

3. Phosphoglycolate Phosphatase, Glyoxysomal, EC 3.1.3.18
   2-Phosphoglycolate + H2O -> Phosphate + Glycolate  (cytosol)
   Genes: gvg:HMPREF0421_20820 or cgy:CGLY_10085